Pathway: D-Amino acid metabolism - Leclercia sp. W6
KEGG pathway ley00470
Organism: Leclercia sp. W6 (Prokaryotes > Bacteria > Enterobacteria > Leclercia)
Derived from the reference map by orthology, which does not show that the pathway is active here.
Class: Metabolism > Metabolism of other amino acids

## Reactions
L-Arginine <=> D-Arginine (R00567, EC 5.1.1.10). Catalysed by amino-acid racemase: DVA43_22920.
L-Alanine <=> D-Alanine (R00401, EC 5.1.1.1). Catalysed by alanine racemase: alr (DVA43_04140), alr (DVA43_16270).
D-Alanine => D-Alanyl-D-alanine. ATP + 2 D-Alanine <=> ADP + Orthophosphate + D-Alanyl-D-alanine (R01150, EC 6.3.2.4). Catalysed by D-alanine-D-alanine ligase: DVA43_12990, DVA43_14035.
L-Glutamine <=> D-Glutamine (R00579, EC 5.1.1.10). Catalysed by amino-acid racemase: DVA43_22920.
D-Glutamine => D-Glutamate. D-Glutamine + H2O <=> D-Glutamate + Ammonia (R01579, EC 3.5.1.2). Catalysed by glutaminase: DVA43_06595.
N-Acetyl-D-glutamate <=> N-Acetyl-L-glutamate (R13097, EC 5.1.1.25). Catalysed by L-Ala-D/L-Glu epimerase / N-acetyl-D-glutamate racemase: DVA43_04975.
L-Glutamate <=> D-Glutamate (R00260, EC 5.1.1.3). Catalysed by glutamate racemase: DVA43_18660.
L-Serine <=> D-Serine (R00589, EC 5.1.1.10). Catalysed by amino-acid racemase: DVA43_22920.
L-Ornithine <=> D-Ornithine (R00672, EC 5.1.1.10). Catalysed by amino-acid racemase: DVA43_22920.
D-Phenylalanine => Phenylpyruvate. D-Phenylalanine + H2O + Quinone <=> Phenylpyruvate + Ammonia + Hydroquinone (R01374, EC 1.4.5.1). Catalysed by D-amino-acid dehydrogenase: DVA43_04135.
L-Cysteine <=> D-Cysteine (R00903, EC 5.1.1.10). Catalysed by amino-acid racemase: DVA43_22920.
D-Cysteine => Pyruvate. D-Cysteine + H2O <=> Hydrogen sulfide + Ammonia + Pyruvate (R01874, EC 4.4.1.15). Catalysed by D-cysteine desulfhydrase: DVA43_03260.
LL-2,6-Diaminoheptanedioate <=> meso-2,6-Diaminoheptanedioate (R02735, EC 5.1.1.7). Catalysed by diaminopimelate epimerase: DVA43_18910.
meso-2,6-Diaminoheptanedioate => L-Lysine. meso-2,6-Diaminoheptanedioate <=> L-Lysine + CO2 (R00451, EC 4.1.1.20). Catalysed by diaminopimelate decarboxylase: DVA43_22930.
L-Lysine <=> D-Lysine (R00460, EC 5.1.1.10). Catalysed by amino-acid racemase: DVA43_22920.
